One subsystem of Path2Models BMID000000140223, a genome-scale metabolic model of Haemophilus somnus (strain 129Pt): 1 reaction and 1 gene.
The model assigns no subsystems; reactions are grouped by the KEGG pathway of their KEGG reaction, so a group may be only a fragment of its pathway. Arrows are two-way because the pipeline did not curate directions.

1. Phosphonoacetate phosphonohydrolase, EC 3.11.1.2
   H2O + hydrogen phosphonatoacetate(2-) <=> H(+) + acetate + phosphate  (intracellular)
   Genes: HS_1165
   KEGG R00318

Subsystem: Phosphonate and phosphinate metabolism